AGORA2 Escherichia coli EC4421: Transport, periplasmatic (part 5 of 5)
Organism: Escherichia coli EC4421
1140 reactions.

925. SKF 104557  (N-Despropyl Ropinirole) diffusion extracellular to periplasm
   SKF 104557 (N-Despropyl Ropinirole) [extracellular space] <=> SKF 104557 (N-Despropyl Ropinirole) [periplasm]

926. SKF 96990 Glucuronide diffusion extracellular to periplasm
   SKF 96990 Glucuronide [extracellular space] <=> SKF 96990 Glucuronide [periplasm]

927. Glucuronate transport in via proton symport SKF 96990 Glucuronide, periplasmatic
   H+ [periplasm] + SKF 96990 Glucuronide [periplasm] => H+ [cytosol] + SKF 96990 Glucuronide [cytosol]

928. beta-glucuronidase reaction product export SKF 96990, periplasmatic
   SKF 96990 [cytosol] => SKF 96990 [periplasm]

929. SKF 96990 diffusion extracellular to periplasm
   SKF 96990 [extracellular space] <=> SKF 96990 [periplasm]

930. SKF 89124 Glucuronide diffusion extracellular to periplasm
   SKF 89124 Glucuronide [extracellular space] <=> SKF 89124 Glucuronide [periplasm]

931. Glucuronate transport in via proton symport SKF 89124 Glucuronide, periplasmatic
   H+ [periplasm] + SKF 89124 Glucuronide [periplasm] => H+ [cytosol] + SKF 89124 Glucuronide [cytosol]

932. beta-glucuronidase reaction product export Hydroxy Ropinirole, periplasmatic
   Hydroxy Ropinirole [cytosol] => Hydroxy Ropinirole [periplasm]

933. Hydroxy Ropinirole diffusion extracellular to periplasm
   Hydroxy Ropinirole [extracellular space] <=> Hydroxy Ropinirole [periplasm]

934. rosuvastatin-glucuronide diffusion extracellular to periplasm
   rosuvastatin-glucuronide [extracellular space] <=> rosuvastatin-glucuronide [periplasm]

935. Glucuronate transport in via proton symport rosuvastatin-glucuronide, periplasmatic
   H+ [periplasm] + rosuvastatin-glucuronide [periplasm] => H+ [cytosol] + rosuvastatin-glucuronide [cytosol]

936. beta-glucuronidase reaction product export rosuvastatin, periplasmatic
   rosuvastatin [cytosol] => rosuvastatin [periplasm]

937. rosuvastatin diffusion extracellular to periplasm
   rosuvastatin [extracellular space] <=> rosuvastatin [periplasm]

938. R-6-Hydroxywarfarin Glucuronate diffusion extracellular to periplasm
   R-6-Hydroxywarfarin Glucuronate [extracellular space] <=> R-6-Hydroxywarfarin Glucuronate [periplasm]

939. Glucuronate transport in via proton symport R-6-Hydroxywarfarin Glucuronate, periplasmatic
   R-6-Hydroxywarfarin Glucuronate [periplasm] + H+ [periplasm] => R-6-Hydroxywarfarin Glucuronate [cytosol] + H+ [cytosol]

940. beta-glucuronidase reaction product export R-6-Hydroxywarfarin, periplasmatic
   R-6-Hydroxywarfarin [cytosol] => R-6-Hydroxywarfarin [periplasm]

941. R-6-Hydroxywarfarin diffusion extracellular to periplasm
   R-6-Hydroxywarfarin [extracellular space] <=> R-6-Hydroxywarfarin [periplasm]

942. R-7-Hydroxy Warfarin Glucuronate diffusion extracellular to periplasm
   R-7-Hydroxy Warfarin Glucuronate [extracellular space] <=> R-7-Hydroxy Warfarin Glucuronate [periplasm]

943. Glucuronate transport in via proton symport R-7-Hydroxy Warfarin Glucuronate, periplasmatic
   R-7-Hydroxy Warfarin Glucuronate [periplasm] + H+ [periplasm] => R-7-Hydroxy Warfarin Glucuronate [cytosol] + H+ [cytosol]

944. beta-glucuronidase reaction product export R-7-Hydroxywarfarin, periplasmatic
   R-7-Hydroxywarfarin [cytosol] => R-7-Hydroxywarfarin [periplasm]

945. R-7-Hydroxywarfarin diffusion extracellular to periplasm
   R-7-Hydroxywarfarin [extracellular space] <=> R-7-Hydroxywarfarin [periplasm]

946. R-8-Hydroxywarfarin Glucuronate diffusion extracellular to periplasm
   R-8-Hydroxywarfarin Glucuronate [extracellular space] <=> R-8-Hydroxywarfarin Glucuronate [periplasm]

947. Glucuronate transport in via proton symport R-8-Hydroxywarfarin Glucuronate, periplasmatic
   R-8-Hydroxywarfarin Glucuronate [periplasm] + H+ [periplasm] => R-8-Hydroxywarfarin Glucuronate [cytosol] + H+ [cytosol]

948. beta-glucuronidase reaction product export R-8-Hydroxywarfarin, periplasmatic
   R-8-Hydroxywarfarin [cytosol] => R-8-Hydroxywarfarin [periplasm]

949. R-8-Hydroxywarfarin diffusion extracellular to periplasm
   R-8-Hydroxywarfarin [extracellular space] <=> R-8-Hydroxywarfarin [periplasm]

950. Salicin diffusion extracellular to periplasm
   Salicin [extracellular space] <=> Salicin [periplasm]

951. salicin transport via PEP:Pyr PTS, periplasmatic
   Phosphoenolpyruvate [cytosol] + Salicin [periplasm] => Pyruvate [cytosol] + Salicin 6-phosphate [cytosol]

952. D-glucitol diffusion extracellular to periplasm
   D-glucitol [extracellular space] <=> D-glucitol [periplasm]

953. D sorbitol transport via PEPPyr PTS, periplasmatic
   Phosphoenolpyruvate [cytosol] + D-glucitol [periplasm] => Pyruvate [cytosol] + D-Sorbitol 6-phosphate [cytosol]

954. beta-glucuronidase reaction product export Sb-611855 (Intermediate Of M3), periplasmatic
   Sb-611855 (Intermediate Of M3) [cytosol] => Sb-611855 (Intermediate Of M3) [periplasm]

955. Sb-611855 (Intermediate Of M3) diffusion extracellular to periplasm
   Sb-611855 (Intermediate Of M3) [extracellular space] <=> Sb-611855 (Intermediate Of M3) [periplasm]

956. beta-glucuronidase reaction product export Sb_Y (Intermediate Of M4), periplasmatic
   Sb_Y (Intermediate Of M4) [cytosol] => Sb_Y (Intermediate Of M4) [periplasm]

957. Sb_Y (Intermediate Of M4) diffusion extracellular to periplasm
   Sb_Y (Intermediate Of M4) [extracellular space] <=> Sb_Y (Intermediate Of M4) [periplasm]

958. SCH 488128 diffusion extracellular to periplasm
   SCH 488128 [extracellular space] <=> SCH 488128 [periplasm]

959. Glucuronate transport in via proton symport SCH 488128, periplasmatic
   H+ [periplasm] + SCH 488128 [periplasm] => H+ [cytosol] + SCH 488128 [cytosol]

960. SCH 57871 Glucuronide diffusion extracellular to periplasm
   SCH 57871 Glucuronide [extracellular space] <=> SCH 57871 Glucuronide [periplasm]

961. Glucuronate transport in via proton symport SCH 57871 Glucuronide, periplasmatic
   H+ [periplasm] + SCH 57871 Glucuronide [periplasm] => H+ [cytosol] + SCH 57871 Glucuronide [cytosol]

962. beta-glucuronidase reaction product export SCH 57871, periplasmatic
   SCH 57871 [cytosol] => SCH 57871 [periplasm]

963. SCH 57871 diffusion extracellular to periplasm
   SCH 57871 [extracellular space] <=> SCH 57871 [periplasm]

964. selenite diffusion extracellular to periplasm
   selenite [extracellular space] <=> selenite [periplasm]

965. selenate diffusion extracellular to periplasm
   selenate [extracellular space] <=> selenate [periplasm]

966. D-serine diffusion extracellular to periplasm
   D-serine [extracellular space] <=> D-serine [periplasm]

967. d_Serine transport via proton symport, periplasmatic
   H+ [periplasm] + D-serine [periplasm] <=> H+ [cytosol] + D-serine [cytosol]

968. L-serine diffusion extracellular to periplasm
   L-serine [extracellular space] <=> L-serine [periplasm]

969. Major Facilitator (Mfs) Tcdb:2.A.18.8.1, periplasmatic
   H+ [periplasm] + L-serine [periplasm] => H+ [cytosol] + L-serine [cytosol]

970. Major Facilitator (Mfs) Tcdb:2.A.1.44.1, periplasmatic
   L-serine [periplasm] <=> L-serine [cytosol]

971. Nw 1689 Acyl Glucuronide diffusion extracellular to periplasm
   Nw 1689 Acyl Glucuronide [extracellular space] <=> Nw 1689 Acyl Glucuronide [periplasm]

972. Glucuronate transport in via proton symport Nw 1689 Acyl Glucuronide, periplasmatic
   H+ [periplasm] + Nw 1689 Acyl Glucuronide [periplasm] => H+ [cytosol] + Nw 1689 Acyl Glucuronide [cytosol]

973. beta-glucuronidase reaction product export Nw 1689 (N-Dealkylated Safinamide), periplasmatic
   Nw 1689 (N-Dealkylated Safinamide) [cytosol] => Nw 1689 (N-Dealkylated Safinamide) [periplasm]

974. Nw 1689 (N-Dealkylated Safinamide) diffusion extracellular to periplasm
   Nw 1689 (N-Dealkylated Safinamide) [extracellular space] <=> Nw 1689 (N-Dealkylated Safinamide) [periplasm]

975. Sulfathiazole Glucuronide diffusion extracellular to periplasm
   Sulfathiazole Glucuronide [extracellular space] <=> Sulfathiazole Glucuronide [periplasm]

976. Glucuronate transport in via proton symport Sulfathiazole Glucuronide, periplasmatic
   H+ [periplasm] + Sulfathiazole Glucuronide [periplasm] => H+ [cytosol] + Sulfathiazole Glucuronide [cytosol]

977. beta-glucuronidase reaction product export Sulfathiazole, periplasmatic
   Sulfathiazole [cytosol] => Sulfathiazole [periplasm]

978. Sulfathiazole diffusion extracellular to periplasm
   Sulfathiazole [extracellular space] <=> Sulfathiazole [periplasm]

979. Siroheme diffusion extracellular to periplasm
   Siroheme [extracellular space] <=> Siroheme [periplasm]

980. Siroheme transport via ABC system, periplasmatic
   ATP [cytosol] + H2O [cytosol] + Siroheme [periplasm] => ADP [cytosol] + H+ [cytosol] + phosphate [cytosol] + Siroheme [cytosol]

981. simvastatin-acyl-glucuronide diffusion extracellular to periplasm
   simvastatin-acyl-glucuronide [extracellular space] <=> simvastatin-acyl-glucuronide [periplasm]

982. Glucuronate transport in via proton symport simvastatin-acyl-glucuronide, periplasmatic
   H+ [periplasm] + simvastatin-acyl-glucuronide [periplasm] => H+ [cytosol] + simvastatin-acyl-glucuronide [cytosol]

983. 2-Sulfamoylacetylphenol Glucuronide diffusion extracellular to periplasm
   2-Sulfamoylacetylphenol Glucuronide [extracellular space] <=> 2-Sulfamoylacetylphenol Glucuronide [periplasm]

984. Glucuronate transport in via proton symport 2-Sulfamoylacetylphenol Glucuronide, periplasmatic
   H+ [periplasm] + 2-Sulfamoylacetylphenol Glucuronide [periplasm] => H+ [cytosol] + 2-Sulfamoylacetylphenol Glucuronide [cytosol]

985. beta-glucuronidase reaction product export 2-Sulfamoylacetylphenol, periplasmatic
   2-Sulfamoylacetylphenol [cytosol] => 2-Sulfamoylacetylphenol [periplasm]

986. 2-Sulfamoylacetylphenol diffusion extracellular to periplasm
   2-Sulfamoylacetylphenol [extracellular space] <=> 2-Sulfamoylacetylphenol [periplasm]

987. beta-glucuronidase reaction product export simvastatin dihydroxy acid form, periplasmatic
   simvastatin dihydroxy acid form [cytosol] => simvastatin dihydroxy acid form [periplasm]

988. simvastatin dihydroxy acid form diffusion extracellular to periplasm
   simvastatin dihydroxy acid form [extracellular space] <=> simvastatin dihydroxy acid form [periplasm]

989. SN38 glucuronide diffusion extracellular to periplasm
   SN38 glucuronide [extracellular space] <=> SN38 glucuronide [periplasm]

990. Glucuronate transport in via proton symport SN38 glucuronide, periplasmatic
   H+ [periplasm] + SN38 glucuronide [periplasm] => H+ [cytosol] + SN38 glucuronide [cytosol]

991. beta-glucuronidase reaction product export SN-38 (active metabolite of irinotecan), periplasmatic
   SN-38 [cytosol] => SN-38 [periplasm]

992. SN-38 diffusion extracellular to periplasm
   SN-38 [extracellular space] <=> SN-38 [periplasm]

993. sulfate diffusion extracellular to periplasm
   sulfate [extracellular space] <=> sulfate [periplasm]

994. sulfate transport in via proton symport, periplasmatic
   H+ [periplasm] + sulfate [periplasm] <=> H+ [cytosol] + sulfate [cytosol]

995. sulfate transport via ABC system, periplasmatic, EC 3.6.3.25
   ATP [cytosol] + H2O [cytosol] + sulfate [periplasm] => ADP [cytosol] + H+ [cytosol] + phosphate [cytosol] + sulfate [cytosol]

996. Spermidine diffusion extracellular to periplasm
   Spermidine [extracellular space] <=> Spermidine [periplasm]

997. spermidine transport via ABC system, periplasmatic, EC 3.6.3.31
   ATP [cytosol] + H2O [cytosol] + Spermidine [periplasm] => ADP [cytosol] + H+ [cytosol] + phosphate [cytosol] + Spermidine [cytosol]

998. Sulfinpyrazone Glucuronide diffusion extracellular to periplasm
   Sulfinpyrazone Glucuronide [extracellular space] <=> Sulfinpyrazone Glucuronide [periplasm]

999. Glucuronate transport in via proton symport Sulfinpyrazone Glucuronide, periplasmatic
   H+ [periplasm] + Sulfinpyrazone Glucuronide [periplasm] => H+ [cytosol] + Sulfinpyrazone Glucuronide [cytosol]

1000. Sulfinpyrazone Sulfone Glucuronide diffusion extracellular to periplasm
   Sulfinpyrazone Sulfone Glucuronide [extracellular space] <=> Sulfinpyrazone Sulfone Glucuronide [periplasm]

1001. Glucuronate transport in via proton symport Sulfinpyrazone Sulfone Glucuronide, periplasmatic
   H+ [periplasm] + Sulfinpyrazone Sulfone Glucuronide [periplasm] => H+ [cytosol] + Sulfinpyrazone Sulfone Glucuronide [cytosol]

1002. beta-glucuronidase reaction product export Sulfinpyrazone Sulfone, periplasmatic
   Sulfinpyrazone Sulfone [cytosol] => Sulfinpyrazone Sulfone [periplasm]

1003. Sulfinpyrazone Sulfone diffusion extracellular to periplasm
   Sulfinpyrazone Sulfone [extracellular space] <=> Sulfinpyrazone Sulfone [periplasm]

1004. beta-glucuronidase reaction product export Sulfinpyrazone, periplasmatic
   Sulfinpyrazone [cytosol] => Sulfinpyrazone [periplasm]

1005. Sulfinpyrazone diffusion extracellular to periplasm
   Sulfinpyrazone [extracellular space] <=> Sulfinpyrazone [periplasm]

1006. Sitagliptin M3 (Ether Glucuronide Conjugate Of A Hydroxylated Derivative) diffusion extracellular to periplasm
   Sitagliptin M3 (Ether Glucuronide Conjugate Of A Hydroxylated Derivative) [extracellular space] <=> Sitagliptin M3 (Ether Glucuronide Conjugate Of A Hydroxylated Derivative) [periplasm]

1007. Glucuronate transport in via proton symport Sitagliptin M3 (Ether Glucuronide Conjugate Of A Hydroxylated Derivative), periplasm... <Preview truncated at 128 characters>
   H+ [periplasm] + Sitagliptin M3 (Ether Glucuronide Conjugate Of A Hydroxylated Derivative) [periplasm] => H+ [cytosol] + Sitagliptin M3 (Ether Glucuronide Conjugate Of A Hydroxylated Derivative) [cytosol]

1008. Sitagliptin M4 (N-Carbomyl Glucuronide Conjugate) diffusion extracellular to periplasm
   Sitagliptin M4 (N-Carbomyl Glucuronide Conjugate) [extracellular space] <=> Sitagliptin M4 (N-Carbomyl Glucuronide Conjugate) [periplasm]

1009. Glucuronate transport in via proton symport Sitagliptin M4 (N-Carbomyl Glucuronide Conjugate), periplasmatic
   H+ [periplasm] + Sitagliptin M4 (N-Carbomyl Glucuronide Conjugate) [periplasm] => H+ [cytosol] + Sitagliptin M4 (N-Carbomyl Glucuronide Conjugate) [cytosol]

1010. beta-glucuronidase reaction product export Sitagliptin, periplasmatic
   Sitagliptin [cytosol] => Sitagliptin [periplasm]

1011. Sitagliptin diffusion extracellular to periplasm
   Sitagliptin [extracellular space] <=> Sitagliptin [periplasm]

1012. Sucrose diffusion extracellular to periplasm
   Sucrose [extracellular space] <=> Sucrose [periplasm]

1013. sucrose transport via PEP:Pyr PTS, periplasmatic
   Phosphoenolpyruvate [cytosol] + Sucrose [periplasm] => Pyruvate [cytosol] + Sucrose 6-phosphate [cytosol]

1014. sulfoacetate diffusion extracellular to periplasm
   sulfoacetate [extracellular space] <=> sulfoacetate [periplasm]

1015. sulfoacetate transport via ABC system, periplasmatic
   ATP [cytosol] + H2O [cytosol] + sulfoacetate [periplasm] => ADP [cytosol] + H+ [cytosol] + phosphate [cytosol] + sulfoacetate [cytosol]

1016. S-4-Hydroxywarfarin Glucuronate diffusion extracellular to periplasm
   S-4-Hydroxywarfarin Glucuronate [extracellular space] <=> S-4-Hydroxywarfarin Glucuronate [periplasm]

1017. Glucuronate transport in via proton symport S-4-Hydroxywarfarin Glucuronate, periplasmatic
   S-4-Hydroxywarfarin Glucuronate [periplasm] + H+ [periplasm] => S-4-Hydroxywarfarin Glucuronate [cytosol] + H+ [cytosol]

1018. beta-glucuronidase reaction product export S-4-Hydroxywarfarin, periplasmatic
   S-4-Hydroxywarfarin [cytosol] => S-4-Hydroxywarfarin [periplasm]

1019. S-4-Hydroxywarfarin diffusion extracellular to periplasm
   S-4-Hydroxywarfarin [extracellular space] <=> S-4-Hydroxywarfarin [periplasm]

1020. S-6-Hydroxywarfarin Glucuronate diffusion extracellular to periplasm
   S-6-Hydroxywarfarin Glucuronate [extracellular space] <=> S-6-Hydroxywarfarin Glucuronate [periplasm]

1021. Glucuronate transport in via proton symport S-6-Hydroxywarfarin Glucuronate, periplasmatic
   S-6-Hydroxywarfarin Glucuronate [periplasm] + H+ [periplasm] => S-6-Hydroxywarfarin Glucuronate [cytosol] + H+ [cytosol]

1022. beta-glucuronidase reaction product export S-6-Hydroxywarfarin, periplasmatic
   S-6-Hydroxywarfarin [cytosol] => S-6-Hydroxywarfarin [periplasm]

1023. S-6-Hydroxywarfarin diffusion extracellular to periplasm
   S-6-Hydroxywarfarin [extracellular space] <=> S-6-Hydroxywarfarin [periplasm]

1024. D-Tagaturonate diffusion extracellular to periplasm
   D-Tagaturonate [extracellular space] <=> D-Tagaturonate [periplasm]

1025. D-Tagaturonate transport via ABC system, periplasmatic
   ATP [cytosol] + H2O [cytosol] + D-Tagaturonate [periplasm] => ADP [cytosol] + H+ [cytosol] + phosphate [cytosol] + D-Tagaturonate [cytosol]

1026. N-(2-Methyl-3-Chlorophenyl)-Anthranilic Acid diffusion extracellular to periplasm
   N-(2-Methyl-3-Chlorophenyl)-Anthranilic Acid [extracellular space] <=> N-(2-Methyl-3-Chlorophenyl)-Anthranilic Acid [periplasm]

1027. Glucuronate transport in via proton symport N-(2-Methyl-3-Chlorophenyl)-Anthranilic Acid, periplasmatic
   H+ [periplasm] + N-(2-Methyl-3-Chlorophenyl)-Anthranilic Acid [periplasm] => H+ [cytosol] + N-(2-Methyl-3-Chlorophenyl)-Anthranilic Acid [cytosol]

1028. Taurine diffusion extracellular to periplasm
   Taurine [extracellular space] <=> Taurine [periplasm]

1029. taurine transport via ABC system, periplasmatic, EC 3.6.3.36
   ATP [cytosol] + H2O [cytosol] + Taurine [periplasm] => ADP [cytosol] + H+ [cytosol] + phosphate [cytosol] + Taurine [cytosol]

1030. Taurocholate diffusion extracellular to periplasm
   taurocholate [extracellular space] <=> taurocholate [periplasm]

1031. taurochenodeoxycholate diffusion extracellular to periplasm
   taurochenodeoxycholate [extracellular space] <=> taurochenodeoxycholate [periplasm]

1032. Taurodeoxycholic acid diffusion extracellular to periplasm
   Taurodeoxycholic acid [extracellular space] <=> Taurodeoxycholic acid [periplasm]

1033. Troglitazone Glucuronide diffusion extracellular to periplasm
   Troglitazone Glucuronide [extracellular space] <=> Troglitazone Glucuronide [periplasm]

1034. Glucuronate transport in via proton symport Troglitazone Glucuronide, periplasmatic
   H+ [periplasm] + Troglitazone Glucuronide [periplasm] => H+ [cytosol] + Troglitazone Glucuronide [cytosol]

1035. beta-glucuronidase reaction product export Troglitazone, periplasmatic
   Troglitazone [cytosol] => Troglitazone [periplasm]

1036. Troglitazone diffusion extracellular to periplasm
   Troglitazone [extracellular space] <=> Troglitazone [periplasm]

1037. Tetrahydrofolate secretion, periplasmatic
   5,6,7,8-Tetrahydrofolate [cytosol] => 5,6,7,8-Tetrahydrofolate [periplasm]

1038. 5,6,7,8-Tetrahydrofolate diffusion extracellular to periplasm
   5,6,7,8-Tetrahydrofolate [extracellular space] <=> 5,6,7,8-Tetrahydrofolate [periplasm]

1039. Thiamin diffusion extracellular to periplasm
   Thiamin [extracellular space] <=> Thiamin [periplasm]

1040. thiamine transport via ABC system, periplasmatic
   ATP [cytosol] + H2O [cytosol] + Thiamin [periplasm] => ADP [cytosol] + H+ [cytosol] + phosphate [cytosol] + Thiamin [cytosol]

1041. Thiamine export via diffusion, periplasmatic
   Thiamin [cytosol] => Thiamin [periplasm]

1042. L-threonine diffusion extracellular to periplasm
   L-threonine [extracellular space] <=> L-threonine [periplasm]

1043. L-threonine reversible transport via proton symport, periplasmatic
   H+ [periplasm] + L-threonine [periplasm] <=> H+ [cytosol] + L-threonine [cytosol]

1044. beta-glucuronidase reaction product export thiomethyl-sulphoxide-conjugate-acetaminophen, periplasmatic
   thiomethyl-sulphoxide-conjugate-acetaminophen [cytosol] => thiomethyl-sulphoxide-conjugate-acetaminophen [periplasm]

1045. thiomethyl-sulphoxide-conjugate-acetaminophen diffusion extracellular to periplasm
   thiomethyl-sulphoxide-conjugate-acetaminophen [extracellular space] <=> thiomethyl-sulphoxide-conjugate-acetaminophen [periplasm]

1046. Thymidine diffusion extracellular to periplasm
   Thymidine [extracellular space] <=> Thymidine [periplasm]

1047. Thymidine Transport in via Proton Symport Reversible, periplasmatic
   H+ [periplasm] + Thymidine [periplasm] <=> H+ [cytosol] + Thymidine [cytosol]

1048. Thymidine Transport in via Sodium Symport, periplasmatic
   Sodium [periplasm] + Thymidine [periplasm] => Sodium [cytosol] + Thymidine [cytosol]

1049. beta-glucuronidase reaction product export Tolfenamic Acid 1A, periplasmatic
   Tolfenamic Acid 1A [cytosol] => Tolfenamic Acid 1A [periplasm]

1050. Tolfenamic Acid 1A diffusion extracellular to periplasm
   Tolfenamic Acid 1A [extracellular space] <=> Tolfenamic Acid 1A [periplasm]

1051. beta-glucuronidase reaction product export Tolfenamic Acid 1B, periplasmatic
   Tolfenamic Acid 1B [cytosol] => Tolfenamic Acid 1B [periplasm]

1052. Tolfenamic Acid 1B diffusion extracellular to periplasm
   Tolfenamic Acid 1B [extracellular space] <=> Tolfenamic Acid 1B [periplasm]

1053. beta-glucuronidase reaction product export Tolfenamic Acid 1X, periplasmatic
   Tolfenamic Acid 1X [cytosol] => Tolfenamic Acid 1X [periplasm]

1054. Tolfenamic Acid 1X diffusion extracellular to periplasm
   Tolfenamic Acid 1X [extracellular space] <=> Tolfenamic Acid 1X [periplasm]

1055. beta-glucuronidase reaction product export Tolfenamic Acid 2A, periplasmatic
   Tolfenamic Acid 2A [cytosol] => Tolfenamic Acid 2A [periplasm]

1056. Tolfenamic Acid 2A diffusion extracellular to periplasm
   Tolfenamic Acid 2A [extracellular space] <=> Tolfenamic Acid 2A [periplasm]

1057. beta-glucuronidase reaction product export Tolfenamic Acid 2, periplasmatic
   Tolfenamic Acid 2 [cytosol] => Tolfenamic Acid 2 [periplasm]

1058. Tolfenamic Acid 2 diffusion extracellular to periplasm
   Tolfenamic Acid 2 [extracellular space] <=> Tolfenamic Acid 2 [periplasm]

1059. beta-glucuronidase reaction product export Tolfenamic Acid 3, periplasmatic
   Tolfenamic Acid 3 [cytosol] => Tolfenamic Acid 3 [periplasm]

1060. Tolfenamic Acid 3 diffusion extracellular to periplasm
   Tolfenamic Acid 3 [extracellular space] <=> Tolfenamic Acid 3 [periplasm]

1061. beta-glucuronidase reaction product export Tolfenamic Acid 4, periplasmatic
   Tolfenamic Acid 4 [cytosol] => Tolfenamic Acid 4 [periplasm]

1062. Tolfenamic Acid 4 diffusion extracellular to periplasm
   Tolfenamic Acid 4 [extracellular space] <=> Tolfenamic Acid 4 [periplasm]

1063. N-(2-Hydroxymethyl-3-Chlorophenyl)-Anthranilic Acid  diffusion extracellular to periplasm
   N-(2-Hydroxymethyl-3-Chlorophenyl)-Anthranilic Acid [extracellular space] <=> N-(2-Hydroxymethyl-3-Chlorophenyl)-Anthranilic Acid [periplasm]

1064. Glucuronate transport in via proton symport N-(2-Hydroxymethyl-3-Chlorophenyl)-Anthranilic Acid, periplasmatic
   H+ [periplasm] + N-(2-Hydroxymethyl-3-Chlorophenyl)-Anthranilic Acid [periplasm] => H+ [cytosol] + N-(2-Hydroxymethyl-3-Chlorophenyl)-Anthranilic Acid [cytosol]

1065. N-(2-Hydroxymethyl-3-Chloro-4-Hydroxyphenyl)-Anthranilic Acid  diffusion extracellular to periplasm
   N-(2-Hydroxymethyl-3-Chloro-4-Hydroxyphenyl)-Anthranilic Acid [extracellular space] <=> N-(2-Hydroxymethyl-3-Chloro-4-Hydroxyphenyl)-Anthranilic Acid [periplasm]

1066. Glucuronate transport in via proton symport N-(2-Hydroxymethyl-3-Chloro-4-Hydroxyphenyl)-Anthranilic Acid, periplasmatic
   H+ [periplasm] + N-(2-Hydroxymethyl-3-Chloro-4-Hydroxyphenyl)-Anthranilic Acid [periplasm] => H+ [cytosol] + N-(2-Hydroxymethyl-3-Chloro-4-Hydroxyphenyl)-Anthranilic Acid [cytosol]

1067. N-(2-Formyl-3-Chlorophenyl) Anthranilic Acid  diffusion extracellular to periplasm
   N-(2-Formyl-3-Chlorophenyl) Anthranilic Acid [extracellular space] <=> N-(2-Formyl-3-Chlorophenyl) Anthranilic Acid [periplasm]

1068. Glucuronate transport in via proton symport N-(2-Formyl-3-Chlorophenyl) Anthranilic Acid, periplasmatic
   H+ [periplasm] + N-(2-Formyl-3-Chlorophenyl) Anthranilic Acid [periplasm] => H+ [cytosol] + N-(2-Formyl-3-Chlorophenyl) Anthranilic Acid [cytosol]

1069. Tolfenamic Acid M4A diffusion extracellular to periplasm
   Tolfenamic Acid M4A [extracellular space] <=> Tolfenamic Acid M4A [periplasm]

1070. Glucuronate transport in via proton symport Tolfenamic Acid M4A, periplasmatic
   H+ [periplasm] + Tolfenamic Acid M4A [periplasm] => H+ [cytosol] + Tolfenamic Acid M4A [cytosol]

1071. N-(2-Methyl-3- Chloro-4-Hydroxyphenyl)-Anthranilic Acid  diffusion extracellular to periplasm
   N-(2-Methyl-3- Chloro-4-Hydroxyphenyl)-Anthranilic Acid [extracellular space] <=> N-(2-Methyl-3- Chloro-4-Hydroxyphenyl)-Anthranilic Acid [periplasm]

1072. Glucuronate transport in via proton symport N-(2-Methyl-3- Chloro-4-Hydroxyphenyl)-Anthranilic Acid, periplasmatic
   H+ [periplasm] + N-(2-Methyl-3- Chloro-4-Hydroxyphenyl)-Anthranilic Acid [periplasm] => H+ [cytosol] + N-(2-Methyl-3- Chloro-4-Hydroxyphenyl)-Anthranilic Acid [cytosol]

1073. Tolfenamic Acid M5A diffusion extracellular to periplasm
   Tolfenamic Acid M5A [extracellular space] <=> Tolfenamic Acid M5A [periplasm]

1074. Glucuronate transport in via proton symport Tolfenamic Acid M5A, periplasmatic
   H+ [periplasm] + Tolfenamic Acid M5A [periplasm] => H+ [cytosol] + Tolfenamic Acid M5A [cytosol]

1075. Tolfenamic Acid M5B diffusion extracellular to periplasm
   Tolfenamic Acid M5B [extracellular space] <=> Tolfenamic Acid M5B [periplasm]

1076. Glucuronate transport in via proton symport Tolfenamic Acid M5B, periplasmatic
   H+ [periplasm] + Tolfenamic Acid M5B [periplasm] => H+ [cytosol] + Tolfenamic Acid M5B [cytosol]

1077. N-(2-Methyl-3-Chloro-5-Hydroxyphenyl)-Anthranilic Acid  diffusion extracellular to periplasm
   N-(2-Methyl-3-Chloro-5-Hydroxyphenyl)-Anthranilic Acid [extracellular space] <=> N-(2-Methyl-3-Chloro-5-Hydroxyphenyl)-Anthranilic Acid [periplasm]

1078. Glucuronate transport in via proton symport N-(2-Methyl-3-Chloro-5-Hydroxyphenyl)-Anthranilic Acid, periplasmatic
   H+ [periplasm] + N-(2-Methyl-3-Chloro-5-Hydroxyphenyl)-Anthranilic Acid [periplasm] => H+ [cytosol] + N-(2-Methyl-3-Chloro-5-Hydroxyphenyl)-Anthranilic Acid [cytosol]

1079. beta-glucuronidase reaction product export N-(2-Methyl-3-Chloro-5-Hydroxyphenyl)-Anthranilic Acid, periplasmatic
   N-(2-Methyl-3-Chloro-5-Hydroxyphenyl)-Anthranilic Acid [cytosol] => N-(2-Methyl-3-Chloro-5-Hydroxyphenyl)-Anthranilic Acid [periplasm]

1080. N-(2-Carboxy-3-Chlorophenyl)-Anthranilic Acid  diffusion extracellular to periplasm
   N-(2-Carboxy-3-Chlorophenyl)-Anthranilic Acid [extracellular space] <=> N-(2-Carboxy-3-Chlorophenyl)-Anthranilic Acid [periplasm]

1081. Glucuronate transport in via proton symport N-(2-Carboxy-3-Chlorophenyl)-Anthranilic Acid, periplasmatic
   H+ [periplasm] + N-(2-Carboxy-3-Chlorophenyl)-Anthranilic Acid [periplasm] => H+ [cytosol] + N-(2-Carboxy-3-Chlorophenyl)-Anthranilic Acid [cytosol]

1082. N-(2-Methyl-3-Chloro-4-Metoxyphenyl)-Anthranilic Acid  diffusion extracellular to periplasm
   N-(2-Methyl-3-Chloro-4-Metoxyphenyl)-Anthranilic Acid [extracellular space] <=> N-(2-Methyl-3-Chloro-4-Metoxyphenyl)-Anthranilic Acid [periplasm]

1083. Glucuronate transport in via proton symport N-(2-Methyl-3-Chloro-4-Metoxyphenyl)-Anthranilic Acid, periplasmatic
   H+ [periplasm] + N-(2-Methyl-3-Chloro-4-Metoxyphenyl)-Anthranilic Acid [periplasm] => H+ [cytosol] + N-(2-Methyl-3-Chloro-4-Metoxyphenyl)-Anthranilic Acid [cytosol]

1084. beta-glucuronidase reaction product export Tolfenamic Acid, periplasmatic
   Tolfenamic Acid [cytosol] => Tolfenamic Acid [periplasm]

1085. Tolfenamic Acid diffusion extracellular to periplasm
   Tolfenamic Acid [extracellular space] <=> Tolfenamic Acid [periplasm]

1086. Telmisartan Glucuronide diffusion extracellular to periplasm
   Telmisartan Glucuronide [extracellular space] <=> Telmisartan Glucuronide [periplasm]

1087. Glucuronate transport in via proton symport Telmisartan Glucuronide, periplasmatic
   H+ [periplasm] + Telmisartan Glucuronide [periplasm] => H+ [cytosol] + Telmisartan Glucuronide [cytosol]

1088. beta-glucuronidase reaction product export Telmisartan, periplasmatic
   Telmisartan [cytosol] => Telmisartan [periplasm]

1089. Telmisartan diffusion extracellular to periplasm
   Telmisartan [extracellular space] <=> Telmisartan [periplasm]

1090. beta-glucuronidase reaction product export thiomethyl-conjugate-acetaminophen, periplasmatic
   thiomethyl-conjugate-acetaminophen [cytosol] => thiomethyl-conjugate-acetaminophen [periplasm]

1091. thiomethyl-conjugate-acetaminophen diffusion extracellular to periplasm
   thiomethyl-conjugate-acetaminophen [extracellular space] <=> thiomethyl-conjugate-acetaminophen [periplasm]

1092. Trimethylamine N-oxide diffusion extracellular to periplasm
   Trimethylamine N-oxide [extracellular space] <=> Trimethylamine N-oxide [periplasm]

1093. trimethylamine diffusion extracellular to periplasm
   trimethylamine [extracellular space] <=> trimethylamine [periplasm]

1094. Tolcapone N-Acetyl Amino Glucuronide diffusion extracellular to periplasm
   Tolcapone N-Acetyl Amino Glucuronide [extracellular space] <=> Tolcapone N-Acetyl Amino Glucuronide [periplasm]

1095. Glucuronate transport in via proton symport Tolcapone N-Acetyl Amino Glucuronide, periplasmatic
   H+ [periplasm] + Tolcapone N-Acetyl Amino Glucuronide [periplasm] => H+ [cytosol] + Tolcapone N-Acetyl Amino Glucuronide [cytosol]

1096. beta-glucuronidase reaction product export Tolcapone N-Acetyl Amino Metabolite, periplasmatic
   Tolcapone N-Acetyl Amino Metabolite [cytosol] => Tolcapone N-Acetyl Amino Metabolite [periplasm]

1097. Tolcapone N-Acetyl Amino Metabolite diffusion extracellular to periplasm
   Tolcapone N-Acetyl Amino Metabolite [extracellular space] <=> Tolcapone N-Acetyl Amino Metabolite [periplasm]

1098. Tolcapone Amine Glucuronide diffusion extracellular to periplasm
   Tolcapone Amine Glucuronide [extracellular space] <=> Tolcapone Amine Glucuronide [periplasm]

1099. Glucuronate transport in via proton symport Tolcapone Amine Glucuronide, periplasmatic
   H+ [periplasm] + Tolcapone Amine Glucuronide [periplasm] => H+ [cytosol] + Tolcapone Amine Glucuronide [cytosol]

1100. beta-glucuronidase reaction product export Tolcapone Amine Derivative, periplasmatic
   Tolcapone Amine Derivative [cytosol] => Tolcapone Amine Derivative [periplasm]

1101. Tolcapone Amine Derivative diffusion extracellular to periplasm
   Tolcapone Amine Derivative [extracellular space] <=> Tolcapone Amine Derivative [periplasm]

1102. Tolcapone 3-Beta-D-Glucuronide diffusion extracellular to periplasm
   Tolcapone 3-Beta-D-Glucuronide [extracellular space] <=> Tolcapone 3-Beta-D-Glucuronide [periplasm]

1103. Glucuronate transport in via proton symport Tolcapone 3-Beta-D-Glucuronide, periplasmatic
   H+ [periplasm] + Tolcapone 3-Beta-D-Glucuronide [periplasm] => H+ [cytosol] + Tolcapone 3-Beta-D-Glucuronide [cytosol]

1104. beta-glucuronidase reaction product export Tolcapone?Ñ?è, periplasmatic
   Tolcapone [cytosol] => Tolcapone [periplasm]

1105. Tolcapone?Ñ?è diffusion extracellular to periplasm
   Tolcapone [extracellular space] <=> Tolcapone [periplasm]

1106. beta-glucuronidase reaction product export Tempol Hydroxylamine, periplasmatic
   Tempol Hydroxylamine [cytosol] => Tempol Hydroxylamine [periplasm]

1107. Tempol Hydroxylamine diffusion extracellular to periplasm
   Tempol Hydroxylamine [extracellular space] <=> Tempol Hydroxylamine [periplasm]

1108. Tempol 1-O-Glucuronide And 4-O-Glucoside diffusion extracellular to periplasm
   Tempol 1-O-Glucuronide And 4-O-Glucoside [extracellular space] <=> Tempol 1-O-Glucuronide And 4-O-Glucoside [periplasm]

1109. Glucuronate transport in via proton symport Tempol 1-O-Glucuronide And 4-O-Glucoside, periplasmatic
   H+ [periplasm] + Tempol 1-O-Glucuronide And 4-O-Glucoside [periplasm] => H+ [cytosol] + Tempol 1-O-Glucuronide And 4-O-Glucoside [cytosol]

1110. Tempol 4-O-Glucuronide diffusion extracellular to periplasm
   Tempol 4-O-Glucuronide [extracellular space] <=> Tempol 4-O-Glucuronide [periplasm]

1111. Glucuronate transport in via proton symport Tempol 4-O-Glucuronide, periplasmatic
   H+ [periplasm] + Tempol 4-O-Glucuronide [periplasm] => H+ [cytosol] + Tempol 4-O-Glucuronide [cytosol]

1112. beta-glucuronidase reaction product export Tempol 4-O-Glucoside, periplasmatic
   Tempol 4-O-Glucoside [cytosol] => Tempol 4-O-Glucoside [periplasm]

1113. Tempol 4-O-Glucoside diffusion extracellular to periplasm
   Tempol 4-O-Glucoside [extracellular space] <=> Tempol 4-O-Glucoside [periplasm]

1114. Trehalose diffusion extracellular to periplasm
   Trehalose [extracellular space] <=> Trehalose [periplasm]

1115. trehalose transport via PEP:Pyr PTS, periplasmatic, EC 2.7.1.69
   Phosphoenolpyruvate [cytosol] + Trehalose [periplasm] => Pyruvate [cytosol] + alpha,alpha-Trehalose 6-phosphate [cytosol]

1116. L-tryptophan diffusion extracellular to periplasm
   L-tryptophan [extracellular space] <=> L-tryptophan [periplasm]

1117. L-tryptophan reversible transport via proton symport, periplasmatic
   H+ [periplasm] + L-tryptophan [periplasm] <=> H+ [cytosol] + L-tryptophan [cytosol]

1118. thiomethyl-sulphoxide-acetaminophen-glucuronide diffusion extracellular to periplasm
   thiomethyl-sulphoxide-acetaminophen-glucuronide [extracellular space] <=> thiomethyl-sulphoxide-acetaminophen-glucuronide [periplasm]

1119. Glucuronate transport in via proton symport thiomethyl-sulphoxide-acetaminophen-glucuronide, periplasmatic
   H+ [periplasm] + thiomethyl-sulphoxide-acetaminophen-glucuronide [periplasm] => H+ [cytosol] + thiomethyl-sulphoxide-acetaminophen-glucuronide [cytosol]

1120. thiosulfate(2-) diffusion extracellular to periplasm
   thiosulfate(2-) [extracellular space] <=> thiosulfate(2-) [periplasm]

1121. thiosulfate transport via ABC system, periplasmatic, EC 3.6.3.25
   ATP [cytosol] + H2O [cytosol] + thiosulfate(2-) [periplasm] => ADP [cytosol] + H+ [cytosol] + phosphate [cytosol] + thiosulfate(2-) [cytosol]

1122. tetradecanoate (n-C14:0) diffusion extracellular to periplasm
   tetradecanoate (n-C14:0) [extracellular space] <=> tetradecanoate (n-C14:0) [periplasm]

1123. Tetradecanoate transport via proton symport, periplasmatic
   H+ [periplasm] + tetradecanoate (n-C14:0) [periplasm] => H+ [cytosol] + tetradecanoate (n-C14:0) [cytosol]

1124. L-tyrosine diffusion extracellular to periplasm
   L-tyrosine [extracellular space] <=> L-tyrosine [periplasm]

1125. L-tyrosine reversible transport via proton symport, periplasmatic
   H+ [periplasm] + L-tyrosine [periplasm] <=> H+ [cytosol] + L-tyrosine [cytosol]

1126. uracil diffusion extracellular to periplasm
   uracil [extracellular space] <=> uracil [periplasm]

1127. uracil transport in via proton symport, periplasmatic
   H+ [periplasm] + uracil [periplasm] => H+ [cytosol] + uracil [cytosol]

1128. Uridine diffusion extracellular to periplasm
   Uridine [extracellular space] <=> Uridine [periplasm]

1129. Uridine Transport in via Proton Symport Reversible, periplasmatic
   H+ [periplasm] + Uridine [periplasm] <=> H+ [cytosol] + Uridine [cytosol]

1130. Uridine Transport in via Sodium Symport, periplasmatic
   Sodium [periplasm] + Uridine [periplasm] => Sodium [cytosol] + Uridine [cytosol]

1131. L-valine diffusion extracellular to periplasm
   L-valine [extracellular space] <=> L-valine [periplasm]

1132. L-valine transport via ABC system, periplasmatic
   ATP [cytosol] + H2O [cytosol] + L-valine [periplasm] => ADP [cytosol] + H+ [cytosol] + phosphate [cytosol] + L-valine [cytosol]

1133. L-valine reversible transport via proton symport, periplasmatic
   H+ [periplasm] + L-valine [periplasm] <=> H+ [cytosol] + L-valine [cytosol]

1134. Xanthine diffusion extracellular to periplasm
   Xanthine [extracellular space] <=> Xanthine [periplasm]

1135. xanthine transport in via proton symport, periplasmatic
   H+ [periplasm] + Xanthine [periplasm] => H+ [cytosol] + Xanthine [cytosol]

1136. aldehydo-D-xylose diffusion extracellular to periplasm
   aldehydo-D-xylose [extracellular space] <=> aldehydo-D-xylose [periplasm]

1137. D-xylose transport via ABC system, periplasmatic
   ATP [cytosol] + H2O [cytosol] + aldehydo-D-xylose [periplasm] => ADP [cytosol] + H+ [cytosol] + phosphate [cytosol] + aldehydo-D-xylose [cytosol]

1138. D-Xylose Reversible Transport, periplasmatic
   aldehydo-D-xylose [periplasm] <=> aldehydo-D-xylose [cytosol]

1139. Zinc diffusion extracellular to periplasm
   Zinc [extracellular space] <=> Zinc [periplasm]

1140. zinc transport via ABC system, periplasmatic, EC 3.6.3.5
   ATP [cytosol] + H2O [cytosol] + Zinc [periplasm] => ADP [cytosol] + H+ [cytosol] + phosphate [cytosol] + Zinc [cytosol]